# Cardiolipin Biosynthesis CL(15:0/15:0/18:1(9Z)/18:1(9Z)) (SMP0097714, PW098737)

Organism: Drosophila melanogaster
Category: Metabolite Pathway / Metabolic

## Summary
Cardiolipin (CL) is an important component of the inner mitochondrial membrane where it constitutes about 20% of the total lipid composition. It is essential for the optimal function of numerous enzymes that are involved in mitochondrial energy metabolism (Wikipedia). Cardiolipin biosynthesis occurs mainly in the mitochondria, but there also exists an alternative synthesis route for CDP-diacylglycerol that takes place in the endoplasmic reticulum. This second route may supplement this pathway. All membrane-localized enzymes are coloured dark green in the image. First, dihydroxyacetone phosphate (or glycerone phosphate) from glycolysis is used by the cytosolic enzyme glycerol-3-phosphate dehydrogenase [NAD(+)] to synthesize sn-glycerol 3-phosphate. Second, the mitochondrial outer membrane enzyme glycerol-3-phosphate acyltransferase esterifies an acyl-group to the sn-1 position of sn-glycerol 3-phosphate to form 1-acyl-sn-glycerol 3-phosphate (lysophosphatidic acid or LPA). Third, the enzyme 1-acyl-sn-glycerol-3-phosphate acyltransferase converts LPA into phosphatidic acid (PA or 1,2-diacyl-sn-glycerol 3-phosphate) by esterifying an acyl-group to the sn-2 position of the glycerol backbone. PA is then transferred to the inner mitochondrial membrane to continue cardiolipin synthesis. Fourth, magnesium-dependent phosphatidate cytidylyltransferase catalyzes the conversion of PA into CDP-diacylglycerol. Fifth, CDP-diacylglycerol--glycerol-3-phosphate 3-phosphatidyltransferase synthesizes phosphatidylglycerophosphate (PGP). Sixth, phosphatidylglycerophosphatase and protein-tyrosine phosphatase dephosphorylates PGP to form phosphatidylglycerol (PG). Last, cardiolipin synthase catalyzes the synthesis of cardiolipin by transferring a phosphatidyl group from a second CDP-diacylglycerol to PG. It requires a divalent metal cation cofactor.

## Proteins
Phosphatidate cytidylyltransferase (CdsA-RA, B6IDT4); BcDNA.GH07066 (mino, Q9Y137); 1-acyl-sn-glycerol-3-phosphate acyltransferase (Agpat1, Q9VYJ4); Glycerol-3-phosphate dehydrogenase [NAD(+)], cytoplasmic (Gpdh, Q9VML0); CDP-diacylglycerol--glycerol-3-phosphate 3-phosphatidyltransferase (PL D, Q9VE36); Phosphatidylglycerophosphatase and protein-tyrosine phosphatase 1 (PTPMT1, Q9VCI6); Probable cardiolipin synthase (CMP-forming) (CLS, Q9VBN4)

## Metabolites
CDP-DG(15:0/15:0); CDP-DG(18:1(9Z)/18:1(9Z)); CL(15:0/15:0/18:1(9Z)/18:1(9Z)); Coenzyme A; Cytidine monophosphate; Cytidine triphosphate; Dihydroxyacetone phosphate; Glycerol 3-phosphate; Hydrogen Ion; LPA(15:0/0:0); NAD; NADH; PA(15:0/15:0); PG(15:0/15:0); PGP(15:0/15:0); Pentadecanoyl-CoA; Phosphate; Pyrophosphate; Water

## Reactions
1. NADH + Dihydroxyacetone phosphate + Hydrogen Ion => NAD + Glycerol 3-phosphate; enzyme: Glycerol-3-phosphate dehydrogenase [NAD(+)], cytoplasmic (Gpdh)
2. Pentadecanoyl-CoA + Glycerol 3-phosphate => Coenzyme A + LPA(15:0/0:0); enzyme: BcDNA.GH07066 (mino)
3. Pentadecanoyl-CoA + LPA(15:0/0:0) => Coenzyme A + PA(15:0/15:0); enzyme: 1-acyl-sn-glycerol-3-phosphate acyltransferase (Agpat1)
4. Transport: PA(15:0/15:0) [Mitochondrial Outer Membrane] => PA(15:0/15:0) [Mitochondrial Inner Membrane]
5. Cytidine triphosphate + PA(15:0/15:0) => CDP-DG(15:0/15:0) + Pyrophosphate; enzyme: Phosphatidate cytidylyltransferase (CdsA-RA); EC 2.7.7.41
6. CDP-DG(15:0/15:0) + Glycerol 3-phosphate => Cytidine monophosphate + PGP(15:0/15:0); enzyme: CDP-diacylglycerol--glycerol-3-phosphate 3-phosphatidyltransferase (PL D); EC 2.7.8.5
7. Water + PGP(15:0/15:0) => PG(15:0/15:0) + Phosphate; enzyme: Phosphatidylglycerophosphatase and protein-tyrosine phosphatase 1 (PTPMT1)
8. CDP-DG(18:1(9Z)/18:1(9Z)) + PG(15:0/15:0) => CL(15:0/15:0/18:1(9Z)/18:1(9Z)) + Cytidine monophosphate; enzyme: Probable cardiolipin synthase (CMP-forming) (CLS)

## Linked pathways
Glycolysis via Dihydroxyacetone phosphate

## References
PMID 21676256, PMID 22409430, PMID 21985965, PMID 10731132, PMID 12537568, PMID 12537572